Cysteine and methionine metabolism in Bacteroidales bacterium UBA2716
Subsystem of 1950450.0 (lanl/friendlyNets), a genome-scale metabolic model of Bacteroidales bacterium UBA2716. It holds 12 reactions and 12 genes.
The model file names no subsystems; reactions are grouped by the subsystem or pathway that their identifiers have in BiGG, VMH, KEGG or MetaCyc, so a group may be only a fragment of its pathway.

- Acetyl-CoA + L-Serine => CoA + O-Acetyl-L-serine in the cytosol. acetyl-CoA:L-serine O-acetyltransferase (EC 2.3.1.30), encoded by MDA3822927.1.
- H2S + O-Acetyl-L-serine => Acetate + L-Cysteine in the cytosol. O3-acetyl-L-serine:hydrogen-sulfide 2-amino-2-carboxyethyltransferase (EC 2.5.1.47, 2.5.1.65), encoded by MDA3822926.1.
- H2O + L-Cysteine => NH3 + Pyruvate + H+ + H2S in the cytosol. L-Cysteine hydrogen-sulfide-lyase (deaminating; pyruvate-forming) (EC 4.1.99.1, 4.4.1.1, 4.4.1.28), encoded by MDA3823041.1.
- 2-Oxoglutarate + L-Cysteine <=> Mercaptopyruvate + L-Glutamate in the cytosol. L-Cysteine:2-oxoglutarate aminotransferase (EC 2.6.1.1, 2.6.1.3), encoded by MDA3822696.1 or MDA3823045.1.
- L-Cysteine + O-Succinyl-L-homoserine => Succinate + H+ + (2R)-2-azaniumyl-4-{[(2R)-2-azaniumyl-2-carboxylatoethyl]sulfanyl}butanoate in the cytosol. O-Succinyl-L-homoserine succinate-lyase (adding cysteine) (EC 2.5.1.48, 4.2.99.9), no gene assigned.
- 2-Oxoglutarate + L-Cysteine => D-Glutamate + Mercaptopyruvate in the cytosol. L-cysteine:2-oxoglutarate aminotransferase (EC 2.6.1.1), no gene assigned.
- 5-Methylthioadenosine + Phosphate <=> methylthioribose-1-phosphate + Adenine in the cytosol. S-methyl-5'-thioadenosine:phosphate S-methyl-5-thio-alpha-D-ribosyl-transferase (EC 2.4.2.28), encoded by MDA3821958.1.
- S-Adenosyl-homocysteine + H2O <=> Homocysteine + Adenosine in the cytosol. S-Adenosyl-L-homocysteine hydrolase (EC 3.3.1.1), encoded by MDA3823393.1.
- Homocysteine + 5-Methyltetrahydrofolate <=> L-Methionine + Tetrahydrofolate in the cytosol. 5-Methyltetrahydrofolate:L-homocysteine S-methyltransferase (EC 2.1.1.13), encoded by MDA3821575.1 or MDA3823443.1 or MDA3821531.1.
- L-Methionine + H2O + trdox <=> L-Methionine S-oxide + trdrd in the cytosol. L-methionine:oxidized-thioredoxin S-oxidoreductase (EC 1.8.4.13, 1.8.4.14), encoded by MDA3823161.1.
- H2O + ATP + L-Methionine => Phosphate + PPi + S-Adenosyl-L-methionine + H+ in the cytosol. ATP:L-methionine S-adenosyltransferase (EC 2.5.1.6), no gene assigned.
- L-Homoserine + Succinyl-CoA => O-Succinyl-L-homoserine + CoA in the cytosol. Succinyl-CoA:L-homoserine O-succinyltransferase (EC 2.3.1.46), encoded by MDA3824215.1.

Genes: MDA3822927.1, MDA3822926.1, MDA3821958.1, MDA3823041.1, MDA3822696.1, MDA3823045.1, MDA3823161.1, MDA3821575.1, MDA3823443.1, MDA3821531.1, MDA3823393.1, MDA3824215.1